# Cardiolipin Biosynthesis CL(i-12:0/i-12:0/i-18:0/i-22:0) (SMP0051294, PW052202)

Organism: Homo sapiens
Category: Disease

## Summary
Cardiolipin (CL) is an important component of the inner mitochondrial membrane where it constitutes about 20% of the total lipid composition. It is essential for the optimal function of numerous enzymes that are involved in mitochondrial energy metabolism. (Wikipedia) Cardiolipin biosynthesis occurs mainly in the mitochondria, but there also exists an alternative synthesis route for CDP-diacylglycerol that takes place in the endoplasmic reticulum. This second route may supplement this pathway. All membrane-localized enzymes are coloured dark green in the image. First, dihydroxyacetone phosphate (or glycerone phosphate) from glycolysis is used by the cytosolic enzyme glycerol-3-phosphate dehydrogenase [NAD(+)] to synthesize sn-glycerol 3-phosphate. Second, the mitochondrial outer membrane enzyme glycerol-3-phosphate acyltransferase esterifies an acyl-group to the sn-1 position of sn-glycerol 3-phosphate to form 1-acyl-sn-glycerol 3-phosphate (lysophosphatidic acid or LPA). Third, the enzyme 1-acyl-sn-glycerol-3-phosphate acyltransferase converts LPA into phosphatidic acid (PA or 1,2-diacyl-sn-glycerol 3-phosphate) by esterifying an acyl-group to the sn-2 position of the glycerol backbone. PA is then transferred to the inner mitochondrial membrane to continue cardiolipin synthesis. Fourth, magnesium-dependent phosphatidate cytidylyltransferase catalyzes the conversion of PA into CDP-diacylglycerol. Fifth, CDP-diacylglycerol--glycerol-3-phosphate 3-phosphatidyltransferase synthesizes phosphatidylglycerophosphate (PGP). Sixth, phosphatidylglycerophosphatase and protein-tyrosine phosphatase dephosphorylates PGP to form phosphatidylglycerol (PG). Last, cardiolipin synthase catalyzes the synthesis of cardiolipin by transferring a phosphatidyl group from a second CDP-diacylglycerol to PG. It requires a divalent metal cation cofactor. Newly synthesized cardiolipins undergo remodeling, a process carried out by the enzyme tafazzin. A mutated tafazzin gene disrupts this post-synthetic remodeling and causes Barth syndrome (BTHS), an X-linked human disease (PMID: 16973164). BTHS patients seem to lack acyl specificity and consequently, many potential cardiolipin species can exist (PMID: 16226238).

## Reactions
1. NADH + Dihydroxyacetone phosphate + Hydrogen Ion => NAD + Glycerol 3-phosphate; enzyme: Glycerol-3-phosphate dehydrogenase [NAD(+)], cytoplasmic (GPD1)
2. Isododecanoyl-CoA + Glycerol 3-phosphate => Coenzyme A + LPA(i-12:0/0:0); enzyme: Glycerol-3-phosphate acyltransferase 1, mitochondrial (GPAM)
3. LPA(i-12:0/0:0) + Isododecanoyl-CoA => Coenzyme A + PA(i-12:0/i-12:0); enzyme: 1-acyl-sn-glycerol-3-phosphate acyltransferase epsilon (AGPAT5)
4. PA(i-12:0/i-12:0) + Cytidine triphosphate => Pyrophosphate + CDP-DG(i-12:0/i-12:0); enzyme: Phosphatidate cytidylyltransferase 2 (CDS2); EC 2.7.7.41
5. CDP-DG(i-12:0/i-12:0) + Glycerol 3-phosphate => Cytidine monophosphate + PGP(i-12:0/i-12:0); enzyme: CDP-diacylglycerol--glycerol-3-phosphate 3-phosphatidyltransferase, mitochondrial (PGS1); EC 2.7.8.5
6. Water + PGP(i-12:0/i-12:0) => PG(i-12:0/i-12:0) + Phosphate; enzyme: Phosphatidylglycerophosphatase and protein-tyrosine phosphatase 1 (PTPMT1)
7. PG(i-12:0/i-12:0) + CDP-DG(i-18:0/i-22:0) => Cytidine monophosphate + CL(i-12:0/i-12:0/i-18:0/i-22:0); enzyme: Cardiolipin synthase (CRLS1)

## Linked pathways
Glycolysis via Dihydroxyacetone phosphate

## Proteins
Phosphatidate cytidylyltransferase 2 (CDS2, O95674); Cardiolipin synthase (CRLS1, Q9UJA2); CDP-diacylglycerol--glycerol-3-phosphate 3-phosphatidyltransferase, mitochondrial (PGS1, Q32NB8); Glycerol-3-phosphate acyltransferase 1, mitochondrial (GPAM, Q9HCL2); Glycerol-3-phosphate dehydrogenase [NAD(+)], cytoplasmic (GPD1, P21695); Phosphatidylglycerophosphatase and protein-tyrosine phosphatase 1 (PTPMT1, Q8WUK0); 1-acyl-sn-glycerol-3-phosphate acyltransferase epsilon (AGPAT5, Q9NUQ2)

## Metabolites
CDP-DG(i-12:0/i-12:0); CDP-DG(i-18:0/i-22:0); CL(i-12:0/i-12:0/i-18:0/i-22:0); Coenzyme A; Cytidine monophosphate; Cytidine triphosphate; Dihydroxyacetone phosphate; Glycerol 3-phosphate; Hydrogen Ion; Isododecanoyl-CoA; LPA(i-12:0/0:0); NAD; NADH; PA(i-12:0/i-12:0); PG(i-12:0/i-12:0); PGP(i-12:0/i-12:0); Phosphate; Pyrophosphate; Water

## References
PMID 16678169, PMID 21173190, PMID 22409430, PMID 18238778, PMID 16460752, PMID 24549054, PMID 7772607, PMID 14702039, PMID 17974005